Pathway: Carbon fixation in photosynthetic organisms - Campylobacter coli RM5611
KEGG pathway ccoi00710
Organism: Campylobacter coli RM5611 (Prokaryotes > Bacteria > Campylobacterota > Campylobacter)
Genes are placed on KEGG's reference pathway by orthology. The organism may not use every step.
Class: Metabolism > Energy metabolism

Reductive pentose phosphate cycle (Calvin cycle) (module M00165, partly present)
(1) CO2 + D-Ribulose 1,5-bisphosphate => 3-Phospho-D-glycerate. Reaction R00024. No gene is listed for this step.
(2) 3-Phospho-D-glycerate => 3-Phospho-D-glyceroyl phosphate. ATP + 3-Phospho-D-glycerate <=> ADP + 3-Phospho-D-glyceroyl phosphate (R01512, EC 2.7.2.3). Catalysed by phosphoglycerate kinase: pgk (YSU_01895).
(3) 3-Phospho-D-glyceroyl phosphate => D-Glyceraldehyde 3-phosphate. D-Glyceraldehyde 3-phosphate + Orthophosphate + NAD+ <=> 3-Phospho-D-glyceroyl phosphate + NADH + H+ (R01061, EC 1.2.1.12). Catalysed by glyceraldehyde 3-phosphate dehydrogenase (phosphorylating): YSU_01890.
(4) D-Glyceraldehyde 3-phosphate <=> Glycerone phosphate (R01015, EC 5.3.1.1). Catalysed by triosephosphate isomerase (TIM): YSU_01900.
(5) D-Glyceraldehyde 3-phosphate + Glycerone phosphate => D-Fructose 1,6-bisphosphate. D-Fructose 1,6-bisphosphate <=> Glycerone phosphate + D-Glyceraldehyde 3-phosphate (R01068, EC 4.1.2.13). Catalysed by fructose-bisphosphate aldolase, class II: YSU_02610.
(6) D-Fructose 1,6-bisphosphate => D-Fructose 6-phosphate. D-Fructose 1,6-bisphosphate + H2O <=> D-Fructose 6-phosphate + Orthophosphate (R00762, EC 3.1.3.11). Catalysed by fructose-1,6-bisphosphatase I: YSU_04850.
(7) D-Fructose 6-phosphate + D-Glyceraldehyde 3-phosphate <=> D-Erythrose 4-phosphate + D-Xylulose 5-phosphate (R01067, EC 2.2.1.1). Catalysed by transketolase: YSU_00560.
(8) D-Erythrose 4-phosphate + Glycerone phosphate => Sedoheptulose 1,7-bisphosphate. Sedoheptulose 1,7-bisphosphate <=> Glycerone phosphate + D-Erythrose 4-phosphate (R01829, EC 4.1.2.13). Catalysed by fructose-bisphosphate aldolase, class II: YSU_02610.
(9) From the product of step 7: D-Erythrose 4-phosphate + D-Fructose 6-phosphate => Sedoheptulose 7-phosphate + D-Glyceraldehyde 3-phosphate. Sedoheptulose 7-phosphate + D-Glyceraldehyde 3-phosphate <=> D-Erythrose 4-phosphate + D-Fructose 6-phosphate (R08575, EC 2.2.1.2). Catalysed by transaldolase: YSU_07500.
(10) From the product of step 8: Sedoheptulose 1,7-bisphosphate => Sedoheptulose 7-phosphate. Reaction R01845. No gene is listed for this step.
(11) Sedoheptulose 7-phosphate + D-Glyceraldehyde 3-phosphate <=> D-Ribose 5-phosphate + D-Xylulose 5-phosphate (R01641, EC 2.2.1.1). Catalysed by transketolase: YSU_00560.
(12) D-Ribose 5-phosphate <=> D-Ribulose 5-phosphate (R01056, EC 5.3.1.6). Catalysed by ribose 5-phosphate isomerase B: YSU_04245.
(13) From the product of step 11: D-Xylulose 5-phosphate => D-Ribulose 5-phosphate. D-Ribulose 5-phosphate <=> D-Xylulose 5-phosphate (R01529, EC 5.1.3.1). Catalysed by ribulose-phosphate 3-epimerase: YSU_06620.
(14) D-Ribulose 5-phosphate => D-Ribulose 1,5-bisphosphate. Reaction R01523. No gene is listed for this step.

Further reactions
  Oxaloacetate => (S)-Malate. (S)-Malate + NAD+ <=> Oxaloacetate + NADH + H+ (R00342, EC 1.1.1.37). Catalysed by malate dehydrogenase: YSU_06205.
  Oxaloacetate => Phosphoenolpyruvate. ATP + Oxaloacetate <=> ADP + Phosphoenolpyruvate + CO2 (R00341, EC 4.1.1.49). Catalysed by phosphoenolpyruvate carboxykinase (ATP): YSU_04215.
  (S)-Malate <=> Pyruvate + CO2. (S)-Malate + NADP+ <=> Pyruvate + CO2 + NADPH + H+ (R00216, EC 1.1.1.40). Catalysed by malate dehydrogenase (oxaloacetate-decarboxylating)(NADP+): YSU_02450.
